# Biosynthesis of cofactors - Chlamydia felis Fe/C-56
KEGG pathway cfe01240
Organism: Chlamydia felis Fe/C-56 (Prokaryotes > Bacteria > Chlamydiota > Chlamydia)
The steps and any description are KEGG's general ones. This genome's genes are matched to them by orthology.
Class: Pathway map

## Heme biosynthesis, plants and bacteria, glutamate => heme (module M00121, complete in this genome)
Step 1: L-Glutamate => L-Glutamyl-tRNA(Glu). tRNA(Glu) + L-Glutamate + ATP <=> L-Glutamyl-tRNA(Glu) + Diphosphate + AMP (R05578, EC 6.1.1.17). Catalysed by glutamyl-tRNA synthetase: gltX (CF0824).
Step 2: L-Glutamyl-tRNA(Glu) => (S)-4-Amino-5-oxopentanoate. L-Glutamyl-tRNA(Glu) + NADPH + H+ <=> (S)-4-Amino-5-oxopentanoate + tRNA(Glu) + NADP+ (R04109, EC 1.2.1.70). Catalysed by glutamyl-tRNA reductase: hemA (CF0977).
Step 3: (S)-4-Amino-5-oxopentanoate => 5-Aminolevulinate. 5-Aminolevulinate <=> (S)-4-Amino-5-oxopentanoate (R02272, EC 5.4.3.8). Catalysed by glutamate-1-semialdehyde 2,1-aminomutase: gsa (CF0374).
Step 4: 5-Aminolevulinate => Porphobilinogen. 2 5-Aminolevulinate <=> Porphobilinogen + 2 H2O (R00036, EC 4.2.1.24). Catalysed by porphobilinogen synthase: hemB (CF1005).
Step 5: Porphobilinogen => Hydroxymethylbilane. 4 Porphobilinogen + H2O <=> Hydroxymethylbilane + 4 Ammonia (R00084, EC 2.5.1.61). Catalysed by hydroxymethylbilane synthase: hemC (CF0666).
Step 6: Hydroxymethylbilane => Uroporphyrinogen III. Hydroxymethylbilane <=> Uroporphyrinogen III + H2O (R03165, EC 4.2.1.75). Catalysed by uroporphyrinogen-III synthase: CF0783 (BAE81555.1).
Step 7: Uroporphyrinogen III => Coproporphyrinogen III. Uroporphyrinogen III <=> Coproporphyrinogen III + 4 CO2 (R03197, EC 4.1.1.37). Catalysed by uroporphyrinogen decarboxylase: hemE (CF0138).
Step 8: Coproporphyrinogen III => Protoporphyrinogen IX. Coproporphyrinogen III + 2 S-Adenosyl-L-methionine <=> Protoporphyrinogen IX + 2 CO2 + 2 L-Methionine + 2 5'-Deoxyadenosine (R06895, EC 1.3.98.3). Catalysed by oxygen-independent coproporphyrinogen III oxidase: hemN1 (CF0137).
Step 9: Protoporphyrinogen IX => Protoporphyrin. Protoporphyrinogen IX + 3 Oxygen <=> Protoporphyrin + 3 Hydrogen peroxide (R03222, EC 1.3.3.4). Catalysed by protoporphyrinogen/coproporphyrinogen III oxidase: hemY (CF0136).
Step 10: Protoporphyrin => Heme. Protoporphyrin + Fe2+ <=> Heme + 2 H+ (R00310, EC 4.98.1.1). Catalysed by protoporphyrin/coproporphyrin ferrochelatase: hemZ (CF0869).

## Tetrahydrofolate biosynthesis, mediated by ribA and trpF, GTP => THF (module M00840, complete in this genome)
Step 1: GTP => 2,5-Diamino-6-(5-phospho-D-ribosylamino)pyrimidin-4(3H)-one. GTP + 4 H2O <=> Formate + 2,5-Diamino-6-(5-phospho-D-ribosylamino)pyrimidin-4(3H)-one + 2 Orthophosphate (R00425, EC 3.5.4.25). Catalysed by 3,4-dihydroxy 2-butanone 4-phosphate synthase / GTP cyclohydrolase II: ribA (CF0119).
Step 2: 2,5-Diamino-6-(5-phospho-D-ribosylamino)pyrimidin-4(3H)-one => Dihydroneopterin phosphate. 2,5-Diamino-6-(5-phospho-D-ribosylamino)pyrimidin-4(3H)-one <=> Dihydroneopterin phosphate + H2O (R11072, EC 4.2.1.160). Catalysed by 2,5-diamino-6-(5-phospho-D-ribosylamino)pyrimidin-4(3H)-one isomerase/dehydratase: trpF (CF0437).
Step 3: Dihydroneopterin phosphate => 7,8-Dihydroneopterin. Reaction R04621. No gene is listed for this step.
Step 4: 7,8-Dihydroneopterin => 6-(Hydroxymethyl)-7,8-dihydropterin. 7,8-Dihydroneopterin <=> Glycolaldehyde + 6-(Hydroxymethyl)-7,8-dihydropterin (R03504, EC 4.1.2.25). Catalysed by 7,8-dihydroneopterin aldolase/epimerase/oxygenase: folB (CF0013).
Step 5: 6-(Hydroxymethyl)-7,8-dihydropterin => 6-Hydroxymethyl-7,8-dihydropterin diphosphate. ATP + 6-(Hydroxymethyl)-7,8-dihydropterin <=> AMP + 6-Hydroxymethyl-7,8-dihydropterin diphosphate (R03503, EC 2.7.6.3). Catalysed by 2-amino-4-hydroxy-6-hydroxymethyldihydropteridine diphosphokinase / dihydropteroate synthase: folP (CF0014).
Step 6: From the product of step 4: 6-(Hydroxymethyl)-7,8-dihydropterin => Dihydropteroate. 6-(Hydroxymethyl)-7,8-dihydropterin + 4-Aminobenzoate <=> Dihydropteroate + H2O (R03066, EC 2.5.1.15). Catalysed by 2-amino-4-hydroxy-6-hydroxymethyldihydropteridine diphosphokinase / dihydropteroate synthase: folP.
Step 7: From the product of step 5: 6-Hydroxymethyl-7,8-dihydropterin diphosphate => Dihydropteroate. 6-Hydroxymethyl-7,8-dihydropterin diphosphate + 4-Aminobenzoate <=> Diphosphate + Dihydropteroate (R03067, EC 2.5.1.15). Catalysed by 2-amino-4-hydroxy-6-hydroxymethyldihydropteridine diphosphokinase / dihydropteroate synthase: folP.
Step 8: Dihydropteroate => Dihydrofolate. ATP + Dihydropteroate + L-Glutamate <=> ADP + Orthophosphate + Dihydrofolate (R02237, EC 6.3.2.12, 6.3.2.17). Catalysed by dihydrofolate synthase / folylpolyglutamate synthase: oxr1 (CF0016).
Step 9: Dihydrofolate <=> Tetrahydrofolate. Tetrahydrofolate + NAD+ <=> Dihydrofolate + NADH + H+ (R00936, EC 1.5.1.3). Catalysed by dihydrofolate reductase: folA (CF0015). Alternatively: Tetrahydrofolate + NADP+ <=> Dihydrofolate + NADPH + H+ (R00939, EC 1.5.1.3). Catalysed by dihydrofolate reductase: folA.

## Pyrimidine ribonucleotide biosynthesis, UMP => UDP/UTP,CDP/CTP (module M00052, complete in this genome)
Step 1: UMP <=> UDP. ATP + UMP <=> ADP + UDP (R00158, EC 2.7.4.22). Catalysed by uridylate kinase: pyrH (CF0961).
Step 2: UDP <=> UTP. ATP + UDP <=> ADP + UTP (R00156, EC 2.7.4.6). Catalysed by nucleoside-diphosphate kinase: ndk (CF0885).
Step 3: UTP => CTP. ATP + UTP + Ammonia <=> ADP + Orthophosphate + CTP (R00571, EC 6.3.4.2). Catalysed by CTP synthase: pyrG (CF0407). Alternatively: ATP + UTP + L-Glutamine + H2O <=> ADP + Orthophosphate + CTP + L-Glutamate (R00573, EC 6.3.4.2). Catalysed by CTP synthase: pyrG.
Step 4: CTP <=> CDP. ATP + CDP <=> ADP + CTP (R00570, EC 2.7.4.6). Catalysed by nucleoside-diphosphate kinase: ndk.

## Biotin biosynthesis, pimeloyl-ACP/CoA => biotin (module M00123, complete in this genome)
Step 1: Pimeloyl-[acyl-carrier protein] => 8-Amino-7-oxononanoate. Pimeloyl-[acyl-carrier protein] + L-Alanine <=> 8-Amino-7-oxononanoate + Acyl-carrier protein + CO2 (R10124, EC 2.3.1.47). Catalysed by 8-amino-7-oxononanoate synthase: bioF1 (CF0170), bioF2 (CF0297).
Step 2: New starting compound: Pimeloyl-CoA => 8-Amino-7-oxononanoate. Pimeloyl-CoA + L-Alanine <=> 8-Amino-7-oxononanoate + CoA + CO2 (R03210, EC 2.3.1.47). Catalysed by 8-amino-7-oxononanoate synthase: bioF1, bioF2.
Step 3: 8-Amino-7-oxononanoate => 7,8-Diaminononanoate. S-Adenosyl-L-methionine + 8-Amino-7-oxononanoate <=> S-Adenosyl-4-methylthio-2-oxobutanoate + 7,8-Diaminononanoate (R03231, EC 2.6.1.62). Catalysed by adenosylmethionine---8-amino-7-oxononanoate aminotransferase: bioA (CF0295).
Step 4: 7,8-Diaminononanoate => Dethiobiotin. ATP + 7,8-Diaminononanoate + CO2 <=> ADP + Orthophosphate + Dethiobiotin (R03182, EC 6.3.3.3). Catalysed by dethiobiotin synthetase: bioD (CF0296).
Step 5: Dethiobiotin => Biotin. Dethiobiotin + Sulfur donor + 2 S-Adenosyl-L-methionine + 2 e- + 2 H+ <=> Biotin + 2 L-Methionine + 2 5'-Deoxyadenosine (R01078, EC 2.8.1.6). Catalysed by biotin synthase: bioB (CF0298).

## Riboflavin biosynthesis, plants and bacteria, GTP => riboflavin/FMN/FAD (module M00125, partly present)
Step 1: GTP => 2,5-Diamino-6-(5-phospho-D-ribosylamino)pyrimidin-4(3H)-one. Reaction R00425 (ribA), as in step 1 of module M00840.
Step 2: 2,5-Diamino-6-(5-phospho-D-ribosylamino)pyrimidin-4(3H)-one => 5-Amino-6-(5'-phosphoribosylamino)uracil. 2,5-Diamino-6-(5-phospho-D-ribosylamino)pyrimidin-4(3H)-one + H2O <=> 5-Amino-6-(5'-phosphoribosylamino)uracil + Ammonia (R03459, EC 3.5.4.26). Catalysed by diaminohydroxyphosphoribosylaminopyrimidine deaminase / 5-amino-6-(5-phosphoribosylamino)uracil reductase: ribD (CF0118).
Step 3: 5-Amino-6-(5'-phosphoribosylamino)uracil => 5-Amino-6-(5'-phospho-D-ribitylamino)uracil. 5-Amino-6-(5'-phospho-D-ribitylamino)uracil + NADP+ <=> 5-Amino-6-(5'-phosphoribosylamino)uracil + NADPH + H+ (R03458, EC 1.1.1.193). Catalysed by diaminohydroxyphosphoribosylaminopyrimidine deaminase / 5-amino-6-(5-phosphoribosylamino)uracil reductase: ribD.
Step 4: 5-Amino-6-(5'-phospho-D-ribitylamino)uracil => 5-Amino-6-(1-D-ribitylamino)uracil. Reaction R07280. No gene is listed for this step.
Step 5: New starting compound: D-Ribulose 5-phosphate => L-3,4-Dihydroxybutan-2-one 4-phosphate. D-Ribulose 5-phosphate <=> L-3,4-Dihydroxybutan-2-one 4-phosphate + Formate (R07281, EC 4.1.99.12). Catalysed by 3,4-dihydroxy 2-butanone 4-phosphate synthase / GTP cyclohydrolase II: ribA.
Step 6: 5-Amino-6-(1-D-ribitylamino)uracil + L-3,4-Dihydroxybutan-2-one 4-phosphate => 6,7-Dimethyl-8-(D-ribityl)lumazine. 5-Amino-6-(1-D-ribitylamino)uracil + L-3,4-Dihydroxybutan-2-one 4-phosphate <=> 6,7-Dimethyl-8-(D-ribityl)lumazine + 2 H2O + Orthophosphate (R04457, EC 2.5.1.78). Catalysed by 6,7-dimethyl-8-ribityllumazine synthase: ribE (CF0120).
Step 7: 6,7-Dimethyl-8-(D-ribityl)lumazine => Riboflavin. 2 6,7-Dimethyl-8-(D-ribityl)lumazine <=> Riboflavin + 5-Amino-6-(1-D-ribitylamino)uracil (R00066, EC 2.5.1.9). Catalysed by riboflavin synthase: ribC (CF0794).
Step 8: Riboflavin => FMN. ATP + Riboflavin <=> ADP + FMN (R00549, EC 2.7.1.26). Catalysed by riboflavin kinase / FMN adenylyltransferase: ribF (CF0545).
Step 9: FMN => FAD. ATP + FMN <=> Diphosphate + FAD (R00161, EC 2.7.7.2). Catalysed by riboflavin kinase / FMN adenylyltransferase: ribF.

## Pimeloyl-ACP biosynthesis, BioC-BioH pathway, malonyl-ACP => pimeloyl-ACP (module M00572, partly present)
Step 1: Malonyl-[acyl-carrier protein] => Malonyl-[acp] methyl ester. Reaction R09543. No gene is listed for this step.
Step 2: Malonyl-[acp] methyl ester => 3-Ketoglutaryl-[acp] methyl ester. Malonyl-[acp] methyl ester + Malonyl-[acyl-carrier protein] <=> 3-Ketoglutaryl-[acp] methyl ester + CO2 + Acyl-carrier protein (R10115, EC 2.3.1.179). Catalysed by 3-oxoacyl-[acyl-carrier-protein] synthase II: fabF (CF0163).
Step 3: 3-Ketoglutaryl-[acp] methyl ester => 3-Hydroxyglutaryl-[acp] methyl ester. 3-Ketoglutaryl-[acp] methyl ester + NADPH + H+ <=> 3-Hydroxyglutaryl-[acp] methyl ester + NADP+ (R10116, EC 1.1.1.100). Catalysed by 3-oxoacyl-[acyl-carrier protein] reductase: fabG2 (CF0299), fabG1 (CF0521).
Step 4: 3-Hydroxyglutaryl-[acp] methyl ester => Enoylglutaryl-[acp] methyl ester. 3-Hydroxyglutaryl-[acp] methyl ester <=> Enoylglutaryl-[acp] methyl ester + H2O (R10117, EC 4.2.1.59). Catalysed by 3-hydroxyacyl-[acyl-carrier-protein] dehydratase: fabZ (CF0917).
Step 5: Enoylglutaryl-[acp] methyl ester => Glutaryl-[acp] methyl ester. Enoylglutaryl-[acp] methyl ester + NADPH + H+ <=> Glutaryl-[acp] methyl ester + NADP+ (R10118, EC 1.3.1.10). Catalysed by enoyl-[acyl-carrier protein] reductase I: fabI (CF0620).
Step 6: Glutaryl-[acp] methyl ester => 3-Ketopimeloyl-[acp] methyl ester. Glutaryl-[acp] methyl ester + Malonyl-[acyl-carrier protein] <=> 3-Ketopimeloyl-[acp] methyl ester + CO2 + Acyl-carrier protein (R10119, EC 2.3.1.179). Catalysed by 3-oxoacyl-[acyl-carrier-protein] synthase II: fabF.
Step 7: 3-Ketopimeloyl-[acp] methyl ester => 3-Hydroxypimeloyl-[acp] methyl ester. 3-Ketopimeloyl-[acp] methyl ester + NADPH + H+ <=> 3-Hydroxypimeloyl-[acp] methyl ester + NADP+ (R10120, EC 1.1.1.100). Catalysed by 3-oxoacyl-[acyl-carrier protein] reductase: fabG2, fabG1.
Step 8: 3-Hydroxypimeloyl-[acp] methyl ester => Enoylpimeloyl-[acp] methyl ester. 3-Hydroxypimeloyl-[acp] methyl ester <=> Enoylpimeloyl-[acp] methyl ester + H2O (R10121, EC 4.2.1.59). Catalysed by 3-hydroxyacyl-[acyl-carrier-protein] dehydratase: fabZ.
Step 9: Enoylpimeloyl-[acp] methyl ester => Pimeloyl-[acyl-carrier protein] methyl ester. Enoylpimeloyl-[acp] methyl ester + NADPH + H+ <=> Pimeloyl-[acyl-carrier protein] methyl ester + NADP+ (R10122, EC 1.3.1.10). Catalysed by enoyl-[acyl-carrier protein] reductase I: fabI.
Step 10: Pimeloyl-[acyl-carrier protein] methyl ester => Pimeloyl-[acyl-carrier protein]. Reaction R09725. No gene is listed for this step.

## Heme biosynthesis, bacteria, glutamyl-tRNA => coproporphyrin III => heme (module M00926, partly present)
Step 1: L-Glutamyl-tRNA(Glu) => (S)-4-Amino-5-oxopentanoate. Reaction R04109 (hemA), as in step 2 of module M00121.
Step 2: (S)-4-Amino-5-oxopentanoate => 5-Aminolevulinate. Reaction R02272 (gsa), as in step 3 of module M00121.
Step 3: 5-Aminolevulinate => Porphobilinogen. Reaction R00036 (hemB), as in step 4 of module M00121.
Step 4: Porphobilinogen => Hydroxymethylbilane. Reaction R00084 (hemC), as in step 5 of module M00121.
Step 5: Hydroxymethylbilane => Uroporphyrinogen III. Reaction R03165 (CF0783), as in step 6 of module M00121.
Step 6: Uroporphyrinogen III => Coproporphyrinogen III. Reaction R03197 (hemE), as in step 7 of module M00121.
Step 7: Coproporphyrinogen III => Coproporphyrin III. Coproporphyrinogen III + 3 Oxygen <=> Coproporphyrin III + 3 Hydrogen peroxide (R04178, EC 1.3.3.15). Catalysed by protoporphyrinogen/coproporphyrinogen III oxidase: hemY.
Step 8: Coproporphyrin III => Fe-coproporphyrin III. Fe-coproporphyrin III + 2 H+ <=> Coproporphyrin III + Fe2+ (R11329, EC 4.99.1.9). Catalysed by protoporphyrin/coproporphyrin ferrochelatase: hemZ.
Step 9: Fe-coproporphyrin III => Heme. Reaction R11522. No gene is listed for this step.

## C1-unit interconversion, prokaryotes (module M00140, partly present)
Step 1: Tetrahydrofolate => 5,10-Methylenetetrahydrofolate. 5,10-Methylenetetrahydrofolate + Glycine + H2O <=> Tetrahydrofolate + L-Serine (R00945, EC 2.1.2.1). Catalysed by glycine hydroxymethyltransferase: glyA (CF0782).
Step 2: 5,10-Methylenetetrahydrofolate <=> 5,10-Methenyltetrahydrofolate. 5,10-Methylenetetrahydrofolate + NADP+ <=> 5,10-Methenyltetrahydrofolate + NADPH (R01220, EC 1.5.1.5). Catalysed by methylenetetrahydrofolate dehydrogenase (NADP+) / methenyltetrahydrofolate cyclohydrolase: folD (CF0559).
Step 3: 5,10-Methenyltetrahydrofolate <=> 10-Formyltetrahydrofolate. 5,10-Methenyltetrahydrofolate + H2O <=> 10-Formyltetrahydrofolate + H+ (R01655, EC 3.5.4.9). Catalysed by methylenetetrahydrofolate dehydrogenase (NADP+) / methenyltetrahydrofolate cyclohydrolase: folD.
Step 4: 10-Formyltetrahydrofolate => Tetrahydrofolate. Reaction R00943. No gene is listed for this step.

## Adenine ribonucleotide biosynthesis, IMP => ADP,ATP (module M00049, partly present)
Step 1: IMP => N6-(1,2-Dicarboxyethyl)-AMP. Reaction R01135. No gene is listed for this step.
Step 2: N6-(1,2-Dicarboxyethyl)-AMP => AMP. Reaction R01083. No gene is listed for this step.
Step 3: AMP => ADP. ATP + AMP <=> 2 ADP (R00127, EC 2.7.4.3). Catalysed by adenylate kinase: adk1 (CF0265), adk2 (CF0474).
Step 4: ADP => ATP. ATP + NDP <=> ADP + Nucleoside triphosphate (R00331, EC 2.7.4.6). Catalysed by nucleoside-diphosphate kinase: ndk.

## Lipoic acid biosynthesis, plants and bacteria, octanoyl-ACP => dihydrolipoyl-E2/H (module M00881, partly present)
Step 1: Octanoyl-[acp] => [Lipoyl-carrier protein E2]-N6-octanoyl-L-lysine. Reaction R12427. No gene is listed for this step.
Step 2: [Lipoyl-carrier protein E2]-N6-octanoyl-L-lysine => Enzyme N6-(dihydrolipoyl)lysine. [Lipoyl-carrier protein E2]-N6-octanoyl-L-lysine + [Fe-S] cluster scaffold protein carrying a [4Fe-4S]2+ cluster + 2 S-Adenosyl-L-methionine + 2 Reduced [2Fe-2S] ferredoxin + 8 H+ <=> Enzyme N6-(dihydrolipoyl)lysine + [Fe-S] cluster scaffold protein + 2 Hydrogen sulfide + 4 Fe2+ + 2 L-Methionine + 2 5'-Deoxyadenosine + 2 Oxidized [2Fe-2S] ferredoxin (R12423, EC 2.8.1.8). Catalysed by lipoyl synthase: lipA (CF0080).
Step 3: From the substrate of step 1: Octanoyl-[acp] => [Glycine cleavage system H]-N6-octanoyl-L-lysine. Reaction R12428. No gene is listed for this step.
Step 4: [Glycine cleavage system H]-N6-octanoyl-L-lysine => Dihydrolipoylprotein. [Glycine cleavage system H]-N6-octanoyl-L-lysine + [Fe-S] cluster scaffold protein carrying a [4Fe-4S]2+ cluster + 2 S-Adenosyl-L-methionine + 2 Reduced [2Fe-2S] ferredoxin + 8 H+ <=> Dihydrolipoylprotein + [Fe-S] cluster scaffold protein + 2 Hydrogen sulfide + 4 Fe2+ + 2 L-Methionine + 2 5'-Deoxyadenosine + 2 Oxidized [2Fe-2S] ferredoxin (R12424, EC 2.8.1.8). Catalysed by lipoyl synthase: lipA.

## Further reactions
  4-Amino-5-hydroxymethyl-2-methylpyrimidine diphosphate + 2-(2-Carboxy-4-methylthiazol-5-yl)ethyl phosphate => Thiamin monophosphate. 4-Amino-5-hydroxymethyl-2-methylpyrimidine diphosphate + 2-(2-Carboxy-4-methylthiazol-5-yl)ethyl phosphate <=> Thiamin monophosphate + Diphosphate + CO2 (R10712, EC 2.5.1.3). Catalysed by thiamine-phosphate pyrophosphorylase: thiE (CF0804).
  Demethylmenaquinol => Menaquinol. Demethylmenaquinol + S-Adenosyl-L-methionine <=> Menaquinol + S-Adenosyl-L-homocysteine (R09736, EC 2.1.1.163). Catalysed by demethylmenaquinone methyltransferase / 2-methoxy-6-polyprenyl-1,4-benzoquinol methylase: rrm9 (CF0778).
  4-Hydroxybenzoate + all-trans-Polyprenyl diphosphate => 4-Hydroxy-3-polyprenylbenzoate. all-trans-Polyprenyl diphosphate + 4-Hydroxybenzoate <=> 4-Hydroxy-3-polyprenylbenzoate + Diphosphate (R05000, EC 2.5.1.39). Catalysed by 4-hydroxybenzoate polyprenyltransferase: ubiA (CF0491).
  4-Hydroxy-3-polyprenylbenzoate => 2-Polyprenylphenol. 2-Polyprenylphenol + CO2 <=> 4-Hydroxy-3-polyprenylbenzoate (R04985, EC 4.1.1.98). Catalysed by flavin prenyltransferase: ubiD (CF0490).
  2-Methoxy-6-all-trans-polyprenyl-1,4-benzoquinol => 5-Methoxy-2-methyl-3-(all-trans-polyprenyl)benzene-1,4-diol. S-Adenosyl-L-methionine + 2-Methoxy-6-all-trans-polyprenyl-1,4-benzoquinol <=> S-Adenosyl-L-homocysteine + 5-Methoxy-2-methyl-3-(all-trans-polyprenyl)benzene-1,4-diol (R09737, EC 2.1.1.201). Catalysed by demethylmenaquinone methyltransferase / 2-methoxy-6-polyprenyl-1,4-benzoquinol methylase: rrm9.
  3-Hydroxy-L-kynurenine => 3-Hydroxyanthranilate. 3-Hydroxy-L-kynurenine + H2O <=> 3-Hydroxyanthranilate + L-Alanine (R02668, EC 3.7.1.3). Catalysed by kynureninase: kynU (CF0434).
  Orotate + 5-Phospho-alpha-D-ribose 1-diphosphate => Orotidine 5'-phosphate. Orotidine 5'-phosphate + Diphosphate <=> Orotate + 5-Phospho-alpha-D-ribose 1-diphosphate (R01870, EC 2.4.2.10). Catalysed by orotate phosphoribosyltransferase: pyrF (CF0874).
  3-[(1-Carboxyvinyl)oxy]benzoate => 6-Amino-6-deoxyfutalosine. S-Adenosyl-L-methionine + 3-[(1-Carboxyvinyl)oxy]benzoate + H2O <=> 6-Amino-6-deoxyfutalosine + L-Methionine + HCO3- (R10667, EC 2.5.1.120). Catalysed by aminodeoxyfutalosine synthase: CF0776 (BAE81548.1).
  Dehypoxanthine futalosine => Cyclic dehypoxanthine futalosine. Dehypoxanthine futalosine + S-Adenosyl-L-methionine <=> Cyclic dehypoxanthine futalosine + 5'-Deoxyadenosine + L-Methionine (R08588, EC 1.21.98.1). Catalysed by cyclic dehypoxanthinyl futalosine synthase: oxr4 (CF0159).
  Dephospho-CoA => CoA. ATP + Dephospho-CoA <=> ADP + CoA (R00130, EC 2.7.1.24). Catalysed by dephospho-CoA kinase: yacE (CF0877).
  8-Amino-7-(carboxyamino)nonanoate => Dethiobiotin. 8-Amino-7-(carboxyamino)nonanoate + ATP <=> Dethiobiotin + ADP + Orthophosphate (R12934, EC 6.3.3.3). Catalysed by dethiobiotin synthetase: bioD.
  4-Methyl-5-(2-phosphooxyethyl)thiazole + 4-Amino-5-hydroxymethyl-2-methylpyrimidine diphosphate => Thiamin monophosphate. 4-Amino-5-hydroxymethyl-2-methylpyrimidine diphosphate + 4-Methyl-5-(2-phosphooxyethyl)thiazole <=> Diphosphate + Thiamin monophosphate (R03223, EC 2.5.1.3). Catalysed by thiamine-phosphate pyrophosphorylase: thiE.
  Dihydrofolate <=> Folate. Dihydrofolate + NAD+ <=> Folate + NADH + H+ (R02235, EC 1.5.1.3). Catalysed by dihydrofolate reductase: folA.
  Folate => Tetrahydrofolate. Tetrahydrofolate + 2 NAD+ <=> Folate + 2 NADH + 2 H+ (R00937, EC 1.5.1.3). Catalysed by dihydrofolate reductase: folA.
  Tetrahydrofolate <=> THF-L-glutamate. ATP + Tetrahydrofolate + L-Glutamate <=> ADP + Orthophosphate + THF-L-glutamate (R00942, EC 6.3.2.17). Catalysed by dihydrofolate synthase / folylpolyglutamate synthase: oxr1.
  Folate => Tetrahydrofolate. Tetrahydrofolate + 2 NADP+ <=> Folate + 2 NADPH + 2 H+ (R00940, EC 1.5.1.3). Catalysed by dihydrofolate reductase: folA.
  Dihydrofolate <=> Folate. Dihydrofolate + NADP+ <=> Folate + NADPH + H+ (R02236, EC 1.5.1.3). Catalysed by dihydrofolate reductase: folA.
  5-(2-Hydroxyethyl)-4-methylthiazole => 4-Methyl-5-(2-phosphooxyethyl)thiazole. ATP + 5-(2-Hydroxyethyl)-4-methylthiazole <=> ADP + 4-Methyl-5-(2-phosphooxyethyl)thiazole (R04448, EC 2.7.1.50). Catalysed by hydroxyethylthiazole kinase: thiM (CF0803).
  Enzyme N6-(dihydrolipoyl)lysine <=> Enzyme N6-(lipoyl)lysine. Enzyme N6-(dihydrolipoyl)lysine + NAD+ <=> Enzyme N6-(lipoyl)lysine + NADH + H+ (R07618, EC 1.8.1.4). Catalysed by dihydrolipoyl dehydrogenase: lpdA (CF0081).
  L-Cysteine => [Enzyme]-S-sulfanylcysteine. [Enzyme]-cysteine + L-Cysteine <=> [Enzyme]-S-sulfanylcysteine + L-Alanine (R07460, EC 2.8.1.7). Catalysed by cysteine desulfurase: nifS1 (CF0109), nifS2 (CF0607).
  Octanoic acid => [Lipoyl-carrier protein E2]-N6-octanoyl-L-lysine. ATP + Octanoic acid + Lipoyl-carrier protein E2 <=> [Lipoyl-carrier protein E2]-N6-octanoyl-L-lysine + AMP + Diphosphate (R12429, EC 6.3.1.20). Catalysed by lipoate---protein ligase: lplA2 (CF0651), lplA1 (CF0884).
  7,8-Dihydrobiopterin => Tetrahydrobiopterin. Tetrahydrobiopterin + NADP+ <=> 7,8-Dihydrobiopterin + NADPH + H+ (R11765, EC 1.5.1.3). Catalysed by dihydrofolate reductase: folA.
  THF-polyglutamate <=> THF-polyglutamate. ATP + THF-polyglutamate(n) + L-Glutamate <=> ADP + Orthophosphate + THF-polyglutamate(n+1) (R04241, EC 6.3.2.17). Catalysed by dihydrofolate synthase / folylpolyglutamate synthase: oxr1.

## Modules complete in this genome
  Pyrimidine ribonucleotide biosynthesis, UMP => UDP/UTP,CDP/CTP (M00052)
  Heme biosynthesis, plants and bacteria, glutamate => heme (M00121)
  Biotin biosynthesis, pimeloyl-ACP/CoA => biotin (M00123)
  Tetrahydrofolate biosynthesis, mediated by ribA and trpF, GTP => THF (M00840)
